Ascorbate and aldarate metabolism in an organism or community that the file does not name
Subsystem of model_Cparapsilosis_Clean (Jeong-Ih-Shin/polymicrobial-otitis-gem), a genome-scale metabolic model of an organism or community that the file does not name. It holds 4 reactions and 6 genes.

1. Ascorbate + 2 Ferricytochrome c <=> Dehydroascorbate + 2 Ferrocytochrome c + 2 H+, EC 1.3.2.3
   C00072_Ascorbate + 2 C00125_Ferricytochrome c <-> 2 C00126_Ferrocytochrome c + C05422_Dehydroascorbate + 2 C00080_H+  (cytoplasmic)

2. L-Gulonate + NADP+ <=> D-Glucuronate + NADPH + H+, EC 1.1.1.19, 1.1.1.2
   C00800_L-Gulonate + C00006_NADP+ <-> C00005_NADPH + C00191_D-Glucuronate + C00080_H+  (cytoplasmic)
   Genes: CPAR2_800970 or CPAR2_103840

3. myo-Inositol + Oxygen => D-Glucuronate + H2O, EC 1.13.99.1
   C00007_Oxygen + C00137_myo-Inositol -> C00191_D-Glucuronate + C00001  (cytoplasmic)
   Genes: CPAR2_502150

4. D-Glucuronolactone + NAD+ + 2 H2O => D-Glucarate + NADH + H+, EC 1.2.1.3
   C02670_D-Glucuronolactone + C00003_NAD+ + 2 C00001 -> C00818_D-Glucarate + C00004_NADH + C00080_H+  (cytoplasmic)
   Genes: CPAR2_109500 or CPAR2_702980 or CPAR2_203980

Genes: CPAR2_800970, CPAR2_103840, CPAR2_109500, CPAR2_702980, CPAR2_203980, CPAR2_502150